Monobactam biosynthesis - Clostridium botulinum A ATCC 3502
KEGG pathway cbo00261
Organism: Clostridium botulinum A ATCC 3502 (Prokaryotes > Bacteria > Clostridia > Clostridium)
The steps and any description are KEGG's general ones. This genome's genes are matched to them by orthology.
Only part of this genome's gene assignments is listed here.
Class: Metabolism > Biosynthesis of other secondary metabolites

Reactions
- L-Aspartate => 4-Phospho-L-aspartate. ATP + L-Aspartate <=> ADP + 4-Phospho-L-aspartate (R00480, EC 2.7.2.4). Catalysed by aspartate kinase: lysC (CBO1640), CBO2410, lysC (CBO3337).
- Pyruvate + L-Aspartate 4-semialdehyde => (2S,4S)-4-Hydroxy-2,3,4,5-tetrahydrodipicolinate. L-Aspartate 4-semialdehyde + Pyruvate <=> (2S,4S)-4-Hydroxy-2,3,4,5-tetrahydrodipicolinate + H2O (R10147, EC 4.3.3.7). Catalysed by 4-hydroxy-tetrahydrodipicolinate synthase: dapA (CBO3152).
- (2S,4S)-4-Hydroxy-2,3,4,5-tetrahydrodipicolinate => 2,3,4,5-Tetrahydrodipicolinate. 2,3,4,5-Tetrahydrodipicolinate + NAD+ + H2O <=> (2S,4S)-4-Hydroxy-2,3,4,5-tetrahydrodipicolinate + NADH + H+ (R04198, EC 1.17.1.8). Catalysed by 4-hydroxy-tetrahydrodipicolinate reductase: dapB (CBO0791), dapB (CBO3153).
- (2S,4S)-4-Hydroxy-2,3,4,5-tetrahydrodipicolinate => 2,3,4,5-Tetrahydrodipicolinate. 2,3,4,5-Tetrahydrodipicolinate + NADP+ + H2O <=> (2S,4S)-4-Hydroxy-2,3,4,5-tetrahydrodipicolinate + NADPH + H+ (R04199, EC 1.17.1.8). Catalysed by 4-hydroxy-tetrahydrodipicolinate reductase: dapB.

Other genes on the map
- asd (CBO3151): aspartate-semialdehyde dehydrogenase [K00133; EC 1.2.1.11]
